A KEGG organism pathway
Organism: Enterobacter sp. JJBC (Prokaryotes > Bacteria > Enterobacteria > Enterobacter)
Projected from a reference pathway through KEGG orthologs, so not all of it need apply to this organism.
Only part of this genome's gene assignments is listed here.

[Reaction sequence 1]
(1) Carbamoyl phosphate + L-Ornithine => L-Citrulline. Carbamoyl phosphate + L-Ornithine <=> Orthophosphate + L-Citrulline (R01398, EC 2.1.3.3). Catalysed by ornithine carbamoyltransferase: argF (RY075_03130), argF (RY075_03180).
(2) L-Citrulline + L-Aspartate => N-(L-Arginino)succinate. ATP + L-Citrulline + L-Aspartate <=> AMP + Diphosphate + N-(L-Arginino)succinate (R01954, EC 6.3.4.5). Catalysed by argininosuccinate synthase: argG (RY075_20450).
(3) N-(L-Arginino)succinate => L-Arginine + Fumarate. N-(L-Arginino)succinate <=> Fumarate + L-Arginine (R01086, EC 4.3.2.1). Catalysed by argininosuccinate lyase: argH (RY075_22505).

[Reaction sequence 2 (genes listed for only part of it)]
(1) L-Glutamate => N-Acetyl-L-glutamate. Acetyl-CoA + L-Glutamate <=> CoA + N-Acetyl-L-glutamate (R00259, EC 2.3.1.1). Catalysed by amino-acid N-acetyltransferase: argA (RY075_18395).
(2) N-Acetyl-L-glutamate => N-Acetyl-L-glutamate 5-phosphate. ATP + N-Acetyl-L-glutamate <=> ADP + N-Acetyl-L-glutamate 5-phosphate (R02649, EC 2.7.2.8). Catalysed by acetylglutamate kinase: argB (RY075_22510).
(3) N-Acetyl-L-glutamate 5-phosphate => N-Acetyl-L-glutamate 5-semialdehyde. N-Acetyl-L-glutamate 5-semialdehyde + Orthophosphate + NADP+ <=> N-Acetyl-L-glutamate 5-phosphate + NADPH + H+ (R03443, EC 1.2.1.38). Catalysed by N-acetyl-gamma-glutamyl-phosphate reductase: argC (RY075_22515).
(4) N-Acetyl-L-glutamate 5-semialdehyde => N-Acetylornithine. N-Acetylornithine + 2-Oxoglutarate <=> N-Acetyl-L-glutamate 5-semialdehyde + L-Glutamate (R02283, EC 2.6.1.11). Catalysed by acetylornithine/N-succinyldiaminopimelate aminotransferase: RY075_21360.
(5) N-Acetylornithine + Carbamoyl phosphate => N-Acetyl-L-citrulline. Reaction R07245.
(6) N-Acetyl-L-citrulline => L-Citrulline. Reaction R09107.
(7) L-Citrulline + L-Aspartate => N-(L-Arginino)succinate. Reaction R01954 (argG), as in step 2 of reaction sequence 1.
(8) N-(L-Arginino)succinate => L-Arginine + Fumarate. Reaction R01086 (argH), as in step 3 of reaction sequence 1.

[Reaction sequence 3 (genes listed for only part of it)]
(1) Ammonia => L-Glutamine. ATP + L-Glutamate + Ammonia <=> ADP + Orthophosphate + L-Glutamine (R00253, EC 6.3.1.2). Catalysed by glutamine synthetase: glnA (RY075_22950).
(2) L-Glutamine => Carbamoyl phosphate. 2 ATP + L-Glutamine + HCO3- + H2O <=> 2 ADP + Orthophosphate + L-Glutamate + Carbamoyl phosphate (R00575, EC 6.3.5.5). Catalysed by carbamoyl-phosphate synthase large subunit: carB (RY075_04040); carbamoyl-phosphate synthase small subunit: carA (RY075_04035).
(3) Carbamoyl phosphate => L-Citrulline. Reaction R01398 (argF), as in step 1 of reaction sequence 1.
(4) L-Citrulline => N-(L-Arginino)succinate. Reaction R01954 (argG), as in step 2 of reaction sequence 1.
(5) N-(L-Arginino)succinate => L-Arginine. Reaction R01086 (argH), as in step 3 of reaction sequence 1.
(6) L-Arginine => CO2 + Ammonia. Reaction R13308.

[Further reactions]
L-Glutamate <=> Ammonia. L-Glutamate + NADP+ + H2O <=> 2-Oxoglutarate + Ammonia + NADPH + H+ (R00248, EC 1.4.1.4). Catalysed by glutamate dehydrogenase (NADP+): gdhA (RY075_09305).
L-Arginine <=> L-Citrulline. L-Arginine + H2O <=> L-Citrulline + Ammonia (R00552, EC 3.5.3.6). Catalysed by arginine deiminase: arcA (RY075_03140).
L-Glutamine => Ammonia. L-Glutamine + H2O <=> L-Glutamate + Ammonia (R00256, EC 3.5.1.2, 6.3.5.5). Catalysed by glutaminase: glsB (RY075_11575); carbamoyl-phosphate synthase large subunit: carB; carbamoyl-phosphate synthase small subunit: carA.
Urea => Ammonia + HCO3-. Urea + 2 H2O <=> HCO3- + 2 Ammonia (R13420, EC 3.5.1.5). Catalysed by urease subunit alpha: ureC (RY075_19945).
2-Oxoglutarate => L-Glutamate. L-Alanine + 2-Oxoglutarate <=> Pyruvate + L-Glutamate (R00258, EC 2.6.1.2). Catalysed by alanine-synthesizing transaminase: alaA (RY075_15925).

Name of this pathway: Arginine biosynthesis - Enterobacter sp. JJBC
KEGG pathway entj00220
Class: Metabolism > Amino acid metabolism

[Modules complete in this genome]
Arginine biosynthesis, ornithine => arginine (M00844)
